Pathway: Amino sugar and nucleotide sugar metabolism - Synechocystis sp. PCC 6714
KEGG pathway syj00520
Organism: Synechocystis sp. PCC 6714 (Prokaryotes > Bacteria > Cyanobacteriota > Synechocystis)
Projected from a reference pathway through KEGG orthologs, so not all of it need apply to this organism.
Class: Metabolism > Glycan biosynthesis and metabolism

UDP-MurNAc biosynthesis, Fru-6P => UDP-MurNAc (module M00995, complete in this genome)
Step 1: D-Fructose 6-phosphate => D-Glucosamine 6-phosphate. L-Glutamine + D-Fructose 6-phosphate <=> L-Glutamate + D-Glucosamine 6-phosphate (R00768, EC 2.6.1.16). Catalysed by glutamine---fructose-6-phosphate transaminase (isomerizing): glmS (D082_35120).
Step 2: D-Glucosamine 6-phosphate <=> alpha-D-Glucosamine 1-phosphate. alpha-D-Glucosamine 1-phosphate <=> D-Glucosamine 6-phosphate (R02060, EC 5.4.2.10). Catalysed by phosphoglucosamine mutase: D082_28490.
Step 3: alpha-D-Glucosamine 1-phosphate => N-Acetyl-alpha-D-glucosamine 1-phosphate. Acetyl-CoA + alpha-D-Glucosamine 1-phosphate <=> CoA + N-Acetyl-alpha-D-glucosamine 1-phosphate (R05332, EC 2.3.1.157). Catalysed by bifunctional UDP-N-acetylglucosamine pyrophosphorylase / glucosamine-1-phosphate N-acetyltransferase: glmU (D082_27790).
Step 4: N-Acetyl-alpha-D-glucosamine 1-phosphate => UDP-N-acetyl-alpha-D-glucosamine. UTP + N-Acetyl-alpha-D-glucosamine 1-phosphate <=> Diphosphate + UDP-N-acetyl-alpha-D-glucosamine (R00416, EC 2.7.7.23). Catalysed by bifunctional UDP-N-acetylglucosamine pyrophosphorylase / glucosamine-1-phosphate N-acetyltransferase: glmU.
Step 5: UDP-N-acetyl-alpha-D-glucosamine => UDP-N-acetyl-3-(1-carboxyvinyl)-D-glucosamine. Phosphoenolpyruvate + UDP-N-acetyl-alpha-D-glucosamine <=> UDP-N-acetyl-3-(1-carboxyvinyl)-D-glucosamine + Orthophosphate (R00660, EC 2.5.1.7). Catalysed by UDP-N-acetylglucosamine 1-carboxyvinyltransferase: murA (D082_00660).
Step 6: UDP-N-acetyl-3-(1-carboxyvinyl)-D-glucosamine => UDP-N-acetylmuramate. UDP-N-acetylmuramate + NAD+ <=> UDP-N-acetyl-3-(1-carboxyvinyl)-D-glucosamine + NADH + H+ (R03191, EC 1.3.1.98). Catalysed by UDP-N-acetylmuramate dehydrogenase: murB (D082_08200). Alternatively: UDP-N-acetylmuramate + NADP+ <=> UDP-N-acetyl-3-(1-carboxyvinyl)-D-glucosamine + NADPH + H+ (R03192, EC 1.3.1.98). Catalysed by UDP-N-acetylmuramate dehydrogenase: murB.

UDP-Glc biosynthesis, Glc => UDP-Glc (module M00549, complete in this genome)
Step 1: alpha-D-Glucose => alpha-D-Glucose 6-phosphate. ATP + alpha-D-Glucose <=> ADP + alpha-D-Glucose 6-phosphate (R01786, EC 2.7.1.2). Catalysed by glucokinase: glk (D082_26850); glucokinase: xylR (D082_25360).
Step 2: alpha-D-Glucose 6-phosphate <=> D-Glucose 1-phosphate. D-Glucose 1-phosphate <=> alpha-D-Glucose 6-phosphate (R00959, EC 5.4.2.2). Catalysed by phosphoglucomutase: pgm (D082_30550).
Step 3: D-Glucose 1-phosphate <=> UDP-glucose. UTP + D-Glucose 1-phosphate <=> Diphosphate + UDP-glucose (R00289, EC 2.7.7.9). Catalysed by UTP---glucose-1-phosphate uridylyltransferase: D082_18750.

GDP-Man biosynthesis, Fru-6P => GDP-Man (module M01000, complete in this genome)
Step 1: D-Fructose 6-phosphate <=> D-Mannose 6-phosphate. D-Mannose 6-phosphate <=> D-Fructose 6-phosphate (R00772, EC 5.3.1.8). Catalysed by mannose-6-phosphate isomerase: manA (D082_00860), rfbM (D082_24470).
Step 2: D-Mannose 6-phosphate <=> D-Mannose 1-phosphate (R01818, EC 5.4.2.8). Catalysed by mannose-1-phosphate guanylyltransferase / phosphomannomutase: D082_27180.
Step 3: D-Mannose 1-phosphate <=> GDP-mannose. GTP + D-Mannose 1-phosphate <=> Diphosphate + GDP-mannose (R00885, EC 2.7.7.13). Catalysed by mannose-1-phosphate guanylyltransferase: rfbM (D082_00280); mannose-1-phosphate guanylyltransferase / phosphomannomutase: D082_27180.

UDP-GlcA/GalA biosynthesis, UDP-Glc => UDP-GlcA => UDP-GalA (module M00999, complete in this genome)
Step 1: UDP-glucose => UDP-glucuronate. UDP-glucose + H2O + 2 NAD+ <=> UDP-glucuronate + 2 NADH + 2 H+ (R00286, EC 1.1.1.22). Catalysed by UDPglucose 6-dehydrogenase: D082_04070.
Step 2: UDP-glucuronate <=> UDP-D-galacturonate (R01385, EC 5.1.3.6). Catalysed by UDP-glucuronate 4-epimerase: D082_21290.

Further reactions
- 1,6-Anhydro-N-acetyl-beta-muramate => N-Acetylmuramic acid 6-phosphate. ATP + 1,6-Anhydro-N-acetyl-beta-muramate + H2O <=> ADP + N-Acetylmuramic acid 6-phosphate (R12755, EC 2.7.1.170). Catalysed by anhydro-N-acetylmuramic acid kinase: D082_11520.
- UDP-glucuronate => UDP-D-xylose. UDP-glucuronate <=> UDP-D-xylose + CO2 (R01384, EC 4.1.1.35). Catalysed by UDP-glucuronate decarboxylase: rfbB (D082_08400).
- UDP-glucose <=> UDP-alpha-D-galactose (R00291, EC 5.1.3.2). Catalysed by UDP-glucose 4-epimerase: D082_21710, galE (D082_29480).
- UDP-N-acetyl-alpha-D-glucosamine <=> UDP-N-acetyl-D-mannosamine (R00420, EC 5.1.3.14). Catalysed by UDP-N-acetylglucosamine 2-epimerase (non-hydrolysing): D082_33690.
- N-Acetyl-D-glucosamine <=> N-Acetyl-D-mannosamine (R01207, EC 5.1.3.8). Catalysed by N-acylglucosamine 2-epimerase: D082_06900.
- N-Acetylmuramic acid 6-phosphate <=> N-Acetyl-D-glucosamine 6-phosphate. (R)-Lactate + N-Acetyl-D-glucosamine 6-phosphate <=> N-Acetylmuramic acid 6-phosphate + H2O (R08555, EC 4.2.1.126). Catalysed by N-acetylmuramic acid 6-phosphate etherase: D082_26400.
- alpha-D-Glucose 6-phosphate <=> beta-D-Fructose 6-phosphate (R02740, EC 5.3.1.9). Catalysed by glucose-6-phosphate isomerase: pgi (D082_29530).
- alpha-D-Glucose 6-phosphate <=> D-Fructose 6-phosphate (R13199, EC 5.3.1.9). Catalysed by glucose-6-phosphate isomerase: pgi.
- D-Glucose 1-phosphate <=> ADP-glucose. ATP + D-Glucose 1-phosphate <=> Diphosphate + ADP-glucose (R00948, EC 2.7.7.27). Catalysed by glucose-1-phosphate adenylyltransferase: glgC (D082_11490).
- D-Glucose 1-phosphate => dTDP-glucose. dTTP + D-Glucose 1-phosphate <=> Diphosphate + dTDP-glucose (R02328, EC 2.7.7.24). Catalysed by glucose-1-phosphate thymidylyltransferase: rfbA (D082_05300).
- UDP-glucose => UDP-6-sulfoquinovose. UDP-glucose + Sulfite <=> UDP-6-sulfoquinovose + H2O (R05775, EC 3.13.1.1). Catalysed by UDP-sulfoquinovose synthase: sqdB (D082_07080).
- D-Fructose => D-Fructose 6-phosphate. ATP + D-Fructose <=> ADP + D-Fructose 6-phosphate (R00760, EC 2.7.1.4). Catalysed by fructokinase: cscK (D082_10680).

Modules complete in this genome
- UDP-Glc biosynthesis, Glc => UDP-Glc (M00549)
- UDP-GlcNAc biosynthesis, prokaryotes, Fru-6P => UDP-GlcNAc (M00909)
- UDP-MurNAc biosynthesis, Fru-6P => UDP-MurNAc (M00995)
- UDP-GlcA/GalA biosynthesis, UDP-Glc => UDP-GlcA => UDP-GalA (M00999)
- GDP-Man biosynthesis, Fru-6P => GDP-Man (M01000)
